One subsystem of Mada85 (Talon-Jost/SynCom), a genome-scale metabolic model of an organism or community that the file does not name: 27 reactions and 6 genes.

1. phosphate:oxaloacetate carboxy-lyase (adding phosphate;phosphoenolpyruvate-forming), EC 4.1.1.31
   H2O + CO2 + Phosphoenolpyruvate -> Phosphate + H+ + Oxaloacetate  (cytosol)

2. acetyl-CoA:oxaloacetate C-acetyltransferase (thioester-hydrolysing), EC 2.3.3.3, 2.3.3.16, 2.3.3.1, 4.1.3.7
   H2O + Acetyl-CoA + Oxaloacetate -> H+ + CoA + Citrate  (cytosol)
   Genes: gnl_DSMZ_unitig_0_quiver_consensus_685233_686501

3. citrate hydroxymutase, EC 4.2.1.3, 4.2.1.4
   Citrate <-> Isocitrate  (cytosol)
   Genes: gnl_DSMZ_unitig_0_quiver_consensus_960319_962085

4. Isocitrate:NADP+ oxidoreductase (decarboxylating), EC 1.1.1.42
   NADP + Isocitrate -> CO2 + 2-Oxoglutarate + NADPH  (cytosol)
   Genes: gnl_DSMZ_unitig_0_quiver_consensus_2449663_2451873

5. Isocitrate:NADP+ oxidoreductase (decarboxylating), EC 1.1.1.42
   NADP + Isocitrate <-> H+ + NADPH + Oxalosuccinate  (cytosol)
   Genes: gnl_DSMZ_unitig_0_quiver_consensus_2449663_2451873

6. oxalosuccinate carboxy-lyase (2-oxoglutarate-forming), EC 1.1.1.42
   H+ + Oxalosuccinate -> CO2 + 2-Oxoglutarate  (cytosol)
   Genes: gnl_DSMZ_unitig_0_quiver_consensus_2449663_2451873

7. Isocitrate:NADP+ oxidoreductase, EC 1.1.1.42
   NADP + D-threo-Isocitric acid <-> H+ + NADPH + Oxalosuccinate  (cytosol)
   Genes: gnl_DSMZ_unitig_0_quiver_consensus_2449663_2451873

8. Isocitrate:NADP+ oxidoreductase, EC 1.1.1.42
   NADP + D-erythro-Isocitric acid <-> H+ + NADPH + Oxalosuccinate  (cytosol)
   Genes: gnl_DSMZ_unitig_0_quiver_consensus_2449663_2451873

9. isocitrate hydro-lyase (cis-aconitate-forming), EC 4.2.1.3, 4.2.1.4
   Isocitrate <-> H2O + cis-Aconitate  (cytosol)
   Genes: gnl_DSMZ_unitig_0_quiver_consensus_960319_962085

10. citrate hydro-lyase (cis-aconitate-forming), EC 4.2.1.3, 4.2.1.4
   Citrate <-> H2O + cis-Aconitate  (cytosol)
   Genes: gnl_DSMZ_unitig_0_quiver_consensus_960319_962085

11. isocitrate hydro-lyase (cis-aconitate-forming), EC 4.2.1.3, 4.2.1.4
   D-threo-Isocitric acid <-> H2O + cis-Aconitate  (cytosol)
   Genes: gnl_DSMZ_unitig_0_quiver_consensus_960319_962085

12. isocitrate hydro-lyase (cis-aconitate-forming), EC 4.2.1.3, 4.2.1.4
   D-erythro-Isocitric acid <-> H2O + cis-Aconitate  (cytosol)
   Genes: gnl_DSMZ_unitig_0_quiver_consensus_960319_962085

13. citrate hydroxymutase, EC 4.2.1.3, 4.2.1.4
   Citrate <-> D-threo-Isocitric acid  (cytosol)
   Genes: gnl_DSMZ_unitig_0_quiver_consensus_960319_962085

14. Isocitrate:NADP+ oxidoreductase (decarboxylating), EC 1.1.1.42
   NADP + D-threo-Isocitric acid -> CO2 + 2-Oxoglutarate + NADPH  (cytosol)
   Genes: gnl_DSMZ_unitig_0_quiver_consensus_2449663_2451873

15. citrate hydroxymutase, EC 4.2.1.3, 4.2.1.4
   Citrate <-> D-erythro-Isocitric acid  (cytosol)
   Genes: gnl_DSMZ_unitig_0_quiver_consensus_960319_962085

16. Isocitrate:NADP+ oxidoreductase (decarboxylating), EC 1.1.1.42
   NADP + D-erythro-Isocitric acid -> CO2 + 2-Oxoglutarate + NADPH  (cytosol)
   Genes: gnl_DSMZ_unitig_0_quiver_consensus_2449663_2451873

17. (S)-Malate:oxygen oxidoreductase, EC 1.1.5.4, 1.1.3.3
   O2 + L-Malate -> H2O2 + Oxaloacetate  (cytosol)

18. (S)-malate hydro-lyase (fumarate-forming), EC 4.2.1.2
   L-Malate <-> H2O + Fumarate  (cytosol)
   Genes: gnl_DSMZ_unitig_0_quiver_consensus_3124654_3123254

19. fumarate reductase, EC 1.3.5.1
   Fumarate + Menaquinol 8 -> Succinate + Menaquinone 8  (cytosol)
   Genes: gnl_DSMZ_unitig_0_quiver_consensus_2627050_2626478 and gnl_DSMZ_unitig_0_quiver_consensus_2628999_2627053

20. fumarate reductase complex (i.e. FRD, involved in anaerobic respiration, repressed in aerobic respiration), EC 1.3.5.1
   Succinate + Ubiquinone-8 -> Fumarate + Ubiquinol-8  (cytosol)
   Genes: gnl_DSMZ_unitig_0_quiver_consensus_2628999_2627053

21. fumarate reductase, EC 1.3.5.1
   Fumarate + 2-Demethylmenaquinol 8 -> Succinate + 2-Demethylmenaquinone 8  (cytosol)
   Genes: gnl_DSMZ_unitig_0_quiver_consensus_2627050_2626478 and gnl_DSMZ_unitig_0_quiver_consensus_2628999_2627053

22. Succinic dehydrogenase, EC 1.3.5.1
   Succinate + Ubiquinone-6 -> Fumarate + Ubiquinol-6  (cytosol)
   Genes: gnl_DSMZ_unitig_0_quiver_consensus_2628999_2627053

23. succinate dehydrogenase (menaquinol 7:0 proton), EC 1.3.5.1
   Fumarate [cytosol] + mql7 [extracellular space] <-> Succinate [cytosol] + Menaquinone 7 [extracellular space]
   Genes: gnl_DSMZ_unitig_0_quiver_consensus_2627050_2626478 and gnl_DSMZ_unitig_0_quiver_consensus_2628999_2627053

24. succinate dehydrogenase (methylmenaquinol 7: 0proton), EC 1.3.5.1
   Fumarate [cytosol] + methymenaquinol 7 [extracellular space] -> Succinate [cytosol] + methylmenaquinone 7 [extracellular space]
   Genes: gnl_DSMZ_unitig_0_quiver_consensus_2627050_2626478 and gnl_DSMZ_unitig_0_quiver_consensus_2628999_2627053

25. Malate dehydrogenase (menaquinone 8 as acceptor), EC 1.1.5.4, 1.1.3.3
   L-Malate + Menaquinone 8 -> Oxaloacetate + Menaquinol 8  (cytosol)

26. FAD-dependent malate dehydrogenase, EC 1.1.5.4, 1.1.3.3
   L-Malate + Ubiquinone-8 -> Oxaloacetate + Ubiquinol-8  (cytosol)

27. MDH4, EC 1.1.5.4, 1.1.3.3
   L-Malate + Menaquinone6 -> Oxaloacetate + Menaquinol6  (cytosol)

Genes: gnl_DSMZ_unitig_0_quiver_consensus_2449663_2451873, gnl_DSMZ_unitig_0_quiver_consensus_685233_686501, gnl_DSMZ_unitig_0_quiver_consensus_3124654_3123254, gnl_DSMZ_unitig_0_quiver_consensus_960319_962085, gnl_DSMZ_unitig_0_quiver_consensus_2627050_2626478, gnl_DSMZ_unitig_0_quiver_consensus_2628999_2627053

Subsystem: partial TCA cycle (obligate autotrophs)